A KEGG organism pathway
Organism: Streptomyces sp. JL1001 (Prokaryotes > Bacteria > Actinomycetota > Streptomyces)
Derived from the reference map by orthology, which does not show that the pathway is active here.
Only part of this genome's gene assignments is listed here.

Reaction sequence 1 (genes listed for only part of it):
1) alpha-D-Glucose => alpha-D-Glucose 6-phosphate. Polyphosphate + alpha-D-Glucose <=> Polyphosphate + alpha-D-Glucose 6-phosphate (R02189, EC 2.7.1.63). Catalysed by polyphosphate glucokinase: R1Y80_24415.
2) alpha-D-Glucose 6-phosphate <=> D-Glucose 1-phosphate. D-Glucose 1-phosphate <=> alpha-D-Glucose 6-phosphate (R00959, EC 5.4.2.2). Catalysed by phosphoglucomutase: pgm (R1Y80_01450).
3) D-Glucose 1-phosphate <=> UDP-glucose. Reaction R00289.

Reaction sequence 2 (genes listed for only part of it):
1) D-Fructose 6-phosphate => D-Glucosamine 6-phosphate. Reaction R00768.
2) D-Glucosamine 6-phosphate <=> alpha-D-Glucosamine 1-phosphate. Reaction R02060.
3) alpha-D-Glucosamine 1-phosphate => N-Acetyl-alpha-D-glucosamine 1-phosphate. Acetyl-CoA + alpha-D-Glucosamine 1-phosphate <=> CoA + N-Acetyl-alpha-D-glucosamine 1-phosphate (R05332, EC 2.3.1.157). Catalysed by bifunctional UDP-N-acetylglucosamine pyrophosphorylase / glucosamine-1-phosphate N-acetyltransferase: glmU (R1Y80_14290).
4) N-Acetyl-alpha-D-glucosamine 1-phosphate => UDP-N-acetyl-alpha-D-glucosamine. UTP + N-Acetyl-alpha-D-glucosamine 1-phosphate <=> Diphosphate + UDP-N-acetyl-alpha-D-glucosamine (R00416, EC 2.7.7.23). Catalysed by bifunctional UDP-N-acetylglucosamine pyrophosphorylase / glucosamine-1-phosphate N-acetyltransferase: glmU.

Further reactions:
  alpha-D-Galactose => alpha-D-Galactose 1-phosphate. ATP + alpha-D-Galactose <=> ADP + alpha-D-Galactose 1-phosphate (R01092, EC 2.7.1.6). Catalysed by galactokinase: galK (R1Y80_14360).
  Chitin => N-Acetyl-D-glucosamine. Chitin + H2O <=> N-Acetyl-D-glucosamine + Chitin (R01206, EC 3.2.1.14). Catalysed by chitinase: R1Y80_04645.
  N-Acetyl-D-glucosamine 6-phosphate => D-Glucosamine 6-phosphate. N-Acetyl-D-glucosamine 6-phosphate + H2O <=> D-Glucosamine 6-phosphate + Acetate (R02059, EC 3.5.1.25). Catalysed by N-acetylglucosamine-6-phosphate deacetylase: nagA (R1Y80_16215).
  Chitin => Chitobiose. Chitin + H2O <=> Chitobiose + Chitin (R02334, EC 3.2.1.14). Catalysed by chitinase: R1Y80_04645.
  N-Acetylmuramic acid 6-phosphate <=> N-Acetyl-D-glucosamine 6-phosphate. (R)-Lactate + N-Acetyl-D-glucosamine 6-phosphate <=> N-Acetylmuramic acid 6-phosphate + H2O (R08555, EC 4.2.1.126). Catalysed by N-acetylmuramic acid 6-phosphate etherase: murQ (R1Y80_20805).

The pathway described above: Amino sugar and nucleotide sugar metabolism - Streptomyces sp. JL1001
KEGG pathway stpj00520
Class: Metabolism > Glycan biosynthesis and metabolism

Modules complete in this genome:
  UDP-Glc biosynthesis, Glc => UDP-Glc (M00549)
  UDP-Gal biosynthesis, Gal => UDP-Gal (M00554)
  UDP-GlcNAc biosynthesis, prokaryotes, Fru-6P => UDP-GlcNAc (M00909)
  UDP-MurNAc biosynthesis, Fru-6P => UDP-MurNAc (M00995)
